One subsystem of Path2Models BMID000000141521, a genome-scale metabolic model of Bacillus subtilis subsp. spizizenii (strain TU-B-10): 9 reactions and 5 genes.
The model assigns no subsystems; reactions are grouped by the KEGG pathway of their KEGG reaction, so a group may be only a fragment of its pathway. Arrows are two-way because the pipeline did not curate directions.

1. ATP:FMN adenylyltransferase, EC 2.7.7.2
   H(+) + ATP + flavin mononucleotide ⇌ diphosphate(3-) + FAD  (intracellular)
   Genes: ribF [GYO_2024]

2. GTP 7,8-8,9-dihydrolase (diphosphate-forming), EC 3.5.4.25
   3 H2O + GTP ⇌ 2 H(+) + diphosphate(3-) + formate + 2,5-diamino-4-hydroxy-6-(5-phosphonatoribosylamino)pyrimidine(3-)  (intracellular)
   Genes: GYO_RS33795 [GYO_2559]

3. 2,5-Diamino-6-hydroxy-4-(5-phosphoribosylamino)-pyrimidine 2-aminohydrolase, EC 3.5.4.26
   H(+) + H2O + 2,5-diamino-4-hydroxy-6-(5-phosphonatoribosylamino)pyrimidine(3-) ⇌ NH4(+) + 5-amino-6-(5-phospho-D-ribosylamino)uracil  (intracellular)
   Genes: ribD [GYO_2561]

4. 5-amino-6-(5-phosphoribitylamino)uracil:NADP+ 1'-oxidoreductase, EC 1.1.1.193
   H(+) + 5-amino-6-(5-phospho-D-ribosylamino)uracil + NADPH ⇌ 5-amino-6-(5-phospho-D-ribitylamino)uracil + NADP(+)  (intracellular)
   Genes: ribD [GYO_2561]

5. D-ribulose 5-phosphate formate-lyase (L-3,4-dihydroxybutan-2-one 4-phosphate-forming), EC 4.1.99.12
   H(+) + 1-deoxy-L-glycero-tetrulose 4-phosphate + formate ⇌ D-ribulose 5-phosphate(2-)  (intracellular)
   Genes: GYO_RS33795 [GYO_2559]

6. ATP:riboflavin 5'-phosphotransferase, EC 2.7.1.26
   H(+) + flavin mononucleotide + ADP ⇌ riboflavin + ATP  (intracellular)
   Genes: ribF [GYO_2024]

7. 6,7-Dimethyl-8-(1-D-ribityl)lumazine:6,7-dimethyl-8-(1-D-ribityl)lumazine 2,3-butanediyltransferase, EC 2.5.1.9
   H(+) + riboflavin + 5-amino-6-(D-ribitylamino)uracil ⇌ H(+) + 2 6,7-dimethyl-8-(1-D-ribityl)lumazine  (intracellular)
   Genes: ribE [GYO_2560]

8. 5-amino-6-(D-ribitylamino)uracil butanedionetransferase, EC 2.5.1.78, 2.5.1.9
   H(+) + 6,7-dimethyl-8-(1-D-ribityl)lumazine + 2 H2O + phosphate ⇌ H(+) + 1-deoxy-L-glycero-tetrulose 4-phosphate + 5-amino-6-(D-ribitylamino)uracil  (intracellular)
   Genes: ribH [GYO_2558]

9. CTP:riboflavin 5'-phosphotransferase, EC 2.7.1.161
   H(+) + CDP + flavin mononucleotide ⇌ riboflavin + CTP(3-)  (intracellular)
   Genes: ribF [GYO_2024]

Subsystem: Riboflavin metabolism